De Novo Triacylglycerol Biosynthesis TG(a-21:0/a-21:0/a-21:0) (SMP0106854, PW107895)

Organism: Rattus norvegicus
Category: Metabolic

Summary:
A triglyceride (TG, triacylglycerol, TAG, or triacylglyceride) is an ester derived from glycerol and three fatty acids. Triglycerides are the main constituents of body fat in humans and other animals, as well as vegetable fat. They are also present in the blood to enable the bidirectional transference of adipose fat and blood glucose from the liver, and are a major component of human skin oils (Wikipedia). De novo biosynthesis of triglycerides is also known as the phosphatidic acid pathway, and it is mainly associated with the liver and adipose tissue. All membrane-localized enzymes are coloured dark green in the image. First, dihydroxyacetone phosphate (or glycerone phosphate) from glycolysis is used by the cytosolic enzyme glycerol-3-phosphate dehydrogenase [NAD(+)] to synthesize sn-glycerol 3-phosphate. Second, the mitochondrial outer membrane enzyme glycerol-3-phosphate acyltransferase esterifies an acyl-group to the sn-1 position of sn-glycerol 3-phosphate to form 1-acyl-sn-glycerol 3-phosphate (lysophosphatidic acid or LPA). The next three steps are localized to the endoplasmic reticulum membrane. The enzyme 1-acyl-sn-glycerol-3-phosphate acyltransferase converts LPA into phosphatidic acid (1,2-diacyl-sn-glycerol 3-phosphate) by esterifying an acyl-group to the sn-2 position of the glycerol backbone. Next, magnesium-dependent phosphatidate phosphatase catalyzes the conversion of phosphatidic acid into diacylglycerol. Last, the enzyme diacylglycerol O-acyltransferase synthesizes triacylglycerol from diacylglycerol and a fatty acyl-CoA.

Reactions and transport:
1. NADH + Dihydroxyacetone phosphate + Hydrogen Ion => NAD + Glycerol 3-phosphate; catalysed by Glycerol-3-phosphate dehydrogenase [NAD(+)], cytoplasmic (Gpd1l)
2. Anteisoheneicosanoyl-CoA + Glycerol 3-phosphate => Coenzyme A + LPA(a-21:0/0:0); catalysed by Glycerol-3-phosphate acyltransferase 2, mitochondrial (Gpat2)
3. Transport: LPA(a-21:0/0:0) [Mitochondrial Outer Membrane] => LPA(a-21:0/0:0) [Endoplasmic Reticulum Membrane]
4. Anteisoheneicosanoyl-CoA + LPA(a-21:0/0:0) => Coenzyme A + PA(a-21:0/a-21:0); catalysed by 1-acylglycerol-3-phosphate O-acyltransferase 1
5. Water + PA(a-21:0/a-21:0) => DG(a-21:0/a-21:0/0:0) + Phosphate; catalysed by Lipin 2
6. Anteisoheneicosanoyl-CoA + DG(a-21:0/a-21:0/0:0) => Coenzyme A + TG(a-21:0/a-21:0/a-21:0); catalysed by Diacylglycerol O-acyltransferase (Dgat1)

Linked pathways:
Glycolysis via Dihydroxyacetone phosphate

Proteins:
Glycerol-3-phosphate dehydrogenase [NAD(+)] (Gpd1l, D3ZAP9); Glycerol-3-phosphate acyltransferase 2, mitochondrial (Gpat2, D3ZI76); 1-acylglycerol-3-phosphate O-acyltransferase 1; Lipin 2; Diacylglycerol O-acyltransferase 1 (Dgat1, Q9ERM3)

Metabolites:
Anteisoheneicosanoyl-CoA; Coenzyme A; DG(a-21:0/a-21:0/0:0); Dihydroxyacetone phosphate; Glycerol 3-phosphate; Hydrogen Ion; LPA(a-21:0/0:0); NAD; NADH; PA(a-21:0/a-21:0); Phosphate; TG(a-21:0/a-21:0/a-21:0); Water